One subsystem of AGORA 1.03 Acinetobacter baumannii AB0057, a genome-scale metabolic model of Acinetobacter baumannii AB0057: 8 reactions and 12 genes.

reaction | equation | compartment | EC | gene rule | PMID
2,5-dioxopentanoate:NADP+ 5-oxidoreductase | 2,5-Dioxopentanoate + H2O + NADP+ ⇌ 2-Oxoglutarate + 2 H+ + NADPH | cytosol | - | g.1744.peg.1430 or g.1744.peg.95 or g.1744.peg.1867 or g.1744.peg.513 | -
arabinose-5-phosphate isomerase | D-ribulose 5-phosphate(2-) ⇌ D-Arabinose 5-phosphate | cytosol | 5.3.1.13 | g.1744.peg.910 | -
L-arabinose isomerase | L-arabinose ⇌ L-Ribulose | cytosol | 5.3.1.4, 5.3.1.5 | g.1744.peg.394 | -
D ribose aldose ketose isomerase | D-ribose ⇌ D-ribulose | cytosol | - | g.1744.peg.2589 | -
L-ribulose-5-phosphate 3-epimerase | L-Ribulose 5-phosphate ⇌ L-Xylulose 5-phosphate | cytosol | - | 480119.5.peg.735 | -
UDPglucoseNAD+ oxidoreductase | H2O + 2 NAD+ + UDPglucose ⇌ 3 H+ + 2 NADH + UDP-D-glucuronate | cytosol | - | g.1744.peg.799 or g.1744.peg.34 | -
xylose isomerase | aldehydo-D-xylose ⇌ D-xylulose | cytosol | 5.3.1.5 | g.1744.peg.210 | -
D-Xylonate hydro-lyase | D-Xylonate → 2-Dehydro-3-deoxy-D-xylonate + H2O | cytosol | - | g.1744.peg.1309 or g.1744.peg.1309 | -

Genes: g.1744.peg.1430, g.1744.peg.95, g.1744.peg.1867, g.1744.peg.513, g.1744.peg.910, g.1744.peg.394, g.1744.peg.2589, 480119.5.peg.735, g.1744.peg.799, g.1744.peg.34, g.1744.peg.210, g.1744.peg.1309

Subsystem: Pentose and glucuronate interconversions